One subsystem of KBase model GCF_000317495.1, a genome-scale metabolic model of Crinalium epipsammum PCC 9333: 6 reactions and 7 genes.
The model file names no subsystems; reactions are grouped by the subsystem or pathway that their identifiers have in BiGG, VMH, KEGG or MetaCyc, so a group may be only a fragment of its pathway.

- D-fructose-1-phosphate <=> Glycerone-phosphate + D-Glyceraldehyde in the cytosol. D-Fructose 1-phosphate D-glyceraldehyde-3-phosphate-lyase (EC 4.1.2.13), encoded by CRI9333_RS05015.
- NAD + Sorbitol <=> NADH + H+ + D-Fructose in the cytosol. D-Glucitol:NAD+ 2-oxidoreductase (EC 1.1.1.124, 1.1.1.138, 1.1.1.14), encoded by CRI9333_RS15250 and CRI9333_RS15265.
- D-mannose-6-phosphate <=> D-Mannose1-phosphate in the cytosol. D-Mannose 6-phosphate 1,6-phosphomutase (EC 5.4.2.8), encoded by CRI9333_RS18550.
- GTP + D-Mannose1-phosphate <=> PPi + GDP-mannose in the cytosol. GTP:alpha-D-mannose-1-phosphate guanylyltransferase (EC 2.7.7.13), encoded by CRI9333_RS13930 and CRI9333_RS18550.
- GDP-mannose => H2O + GDP-4-dehydro-D-rhamnose in the cytosol. GDP-mannose 4,6-hydro-lyase (GDP-4-dehydro-6-deoxy-D-mannose-forming) (EC 4.2.1.47), encoded by CRI9333_RS00590.
- GDP + D-Mannose1-phosphate <=> Phosphate + GDP-mannose in the cytosol. GDP:D-mannose-1-phosphate guanylyltransferase (EC 2.7.7.22), encoded by CRI9333_RS12445.

Subsystem: Fructose and mannose metabolism